Cardiolipin Biosynthesis CL(i-12:0/i-24:0/i-14:0/a-17:0)[rac] (SMP0495146)

Organism: Homo sapiens
Category: Metabolite Pathway / Metabolic

Description
Cardiolipin (CL) is an important component of the inner mitochondrial membrane where it constitutes about 20% of the total lipid composition. It is essential for the optimal function of numerous enzymes that are involved in mitochondrial energy metabolism (Wikipedia). Cardiolipin biosynthesis occurs mainly in the mitochondria, but there also exists an alternative synthesis route for CDP-diacylglycerol that takes place in the endoplasmic reticulum. This second route may supplement this pathway. All membrane-localized enzymes are coloured dark green in the image. First, dihydroxyacetone phosphate (or glycerone phosphate) from glycolysis is used by the cytosolic enzyme glycerol-3-phosphate dehydrogenase [NAD(+)] to synthesize sn-glycerol 3-phosphate. Second, the mitochondrial outer membrane enzyme glycerol-3-phosphate acyltransferase esterifies an acyl-group to the sn-1 position of sn-glycerol 3-phosphate to form 1-acyl-sn-glycerol 3-phosphate (lysophosphatidic acid or LPA). Third, the enzyme 1-acyl-sn-glycerol-3-phosphate acyltransferase converts LPA into phosphatidic acid (PA or 1,2-diacyl-sn-glycerol 3-phosphate) by esterifying an acyl-group to the sn-2 position of the glycerol backbone. PA is then transferred to the inner mitochondrial membrane to continue cardiolipin synthesis. Fourth, magnesium-dependent phosphatidate cytidylyltransferase catalyzes the conversion of PA into CDP-diacylglycerol. Fifth, CDP-diacylglycerol--glycerol-3-phosphate 3-phosphatidyltransferase synthesizes phosphatidylglycerophosphate (PGP). Sixth, phosphatidylglycerophosphatase and protein-tyrosine phosphatase dephosphorylates PGP to form phosphatidylglycerol (PG). Last, cardiolipin synthase catalyzes the synthesis of cardiolipin by transferring a phosphatidyl group from a second CDP-diacylglycerol to PG. It requires a divalent metal cation cofactor.

Reactions among these elements
1. Dihydroxyacetone phosphate + NADH => Glycerol 3-phosphate + NAD; enzyme: Glycerol-3-phosphate dehydrogenase [NAD(+)], cytoplasmic (GPD1)
2. Isododecanoyl-CoA + Glycerol 3-phosphate => Coenzyme A + LysoPA(i-12:0/0:0); enzyme: Glycerol-3-phosphate acyltransferase (GPAM)
3. LysoPA(i-12:0/0:0) + Isotetracosanoyl-CoA => PA(i-12:0/i-24:0) + Coenzyme A; enzyme: 1-Acyl-sn-glycerol-3-phosphate acyltransferase epsilon (AGPAT5)
4. Cytidine triphosphate + PA(i-12:0/i-24:0) => Pyrophosphate + CDP-DG(i-12:0/i-24:0); enzyme: Phosphatidate cytidylyltransferase 2 (CDS2)
5. CDP-DG(i-12:0/i-24:0) + Glycerol 3-phosphate => PGP(i-12:0/i-24:0) + Cytidine monophosphate; enzyme: CDP-diacylglycerol--glycerol-3-phosphate 3-phosphatidyltransferase, mitochondrial (PGS1)

Proteins
Glycerol-3-phosphate dehydrogenase [NAD(+)], cytoplasmic (GPD1, P21695); 1-Acyl-sn-glycerol-3-phosphate acyltransferase epsilon (AGPAT5, Q9NUQ2); Phosphatidate cytidylyltransferase 2 (CDS2, O95674); CDP-diacylglycerol--glycerol-3-phosphate 3-phosphatidyltransferase, mitochondrial (PGS1, Q32NB8); Phosphatidylglycerophosphatase and protein-tyrosine phosphatase 1 (PTPMT1, Q8WUK0); Cardiolipin synthase (CRLS1, Q9UJA2); Glycerol-3-phosphate acyltransferase

Genes in the diagram
GPAM

Metabolites
CDP-DG(i-12:0/i-24:0); CDP-DG(i-14:0/a-17:0); Coenzyme A; Cytidine monophosphate; Cytidine triphosphate; Dihydroxyacetone phosphate; Glycerol 3-phosphate; Hydrogen Ion; Isododecanoyl-CoA; Isotetracosanoyl-CoA; LysoPA(i-12:0/0:0); NAD; NADH; PA(i-12:0/i-24:0); PG(16:0/16:0); PGP(i-12:0/i-24:0); Phosphate; Pyrophosphate; Water

References
PMID 16678169, PMID 21173190, PMID 22409430, PMID 16460752, PMID 24549054, PMID 7772607, PMID 14702039, PMID 17974005